One subsystem of GCA_000011065.1 (dienerlab/2026_strain_course), a genome-scale metabolic model of an organism or community that the file does not name: 3 reactions and 2 genes.

1. UDPglucose 4-epimerase, EC 5.1.3.2
   UDP-glucose <-> UDP-galactose  (cytosol)
   Genes: AE015928_1_388 or AE015928_1_636
   MetaNetX MNXR105057

2. UDP-N-acetyl-D-glucosamine 4-epimerase, EC 5.1.3.2
   UDP-N-acetylglucosamine <-> UDP-N-acetyl-D-galactosamine  (cytosol)
   Genes: AE015928_1_388 or AE015928_1_636
   KEGG R00418; MetaNetX MNXR105027

3. dTDPglucose 4-epimerase, EC 5.1.3.2
   dTDPglucose <-> dTDP-galactose  (cytosol)
   Genes: AE015928_1_388 or AE015928_1_636
   KEGG R02984; MetaNetX MNXR107867

Genes: AE015928_1_388, AE015928_1_636

Subsystem: UDP-alpha-D-galactose biosynthesis